Propanoate metabolism in Pseudomonas aeruginosa PAO1
Subsystem of Pseudomonas_aeruginosa_PAO1_SEED_model (cdanielmachado/carveme_paper), a genome-scale metabolic model of Pseudomonas aeruginosa PAO1. It holds 15 reactions and 21 genes.
The model file names no subsystems; reactions are grouped by the subsystem or pathway that their identifiers have in BiGG, VMH, KEGG or MetaCyc, so a group may be only a fragment of its pathway.

1. 2S 3R 3 hydroxybutane 1 2 3 tricarboxylate pyruvate lyase succinate forming, EC 4.1.3.30
   Methylisocitrate ⇌ Pyruvate + Succinate  (cytosol_0)
   Genes: prpB

2. Malonyl CoA pyruvate carboxytransferase, EC 2.1.3.1
   Pyruvate + Malonyl-CoA ⇌ Acetyl-CoA + Oxaloacetate  (cytosol_0)
   Genes: pyrB or pyrB

3. (S)-2-Methyl-3-oxopropanoyl-CoA:pyruvate carboxyltransferase, EC 2.1.3.1
   Pyruvate + D-methylmalonyl-CoA ⇌ Oxaloacetate + Propionyl-CoA  (cytosol_0)
   Genes: pyrB or pyrB

4. propanoyl CoA oxaloacetate C propanoyltransferase thioester hydrolysing 1 carboxyethyl forming, EC 2.3.3.5, 4.1.3.31
   H2O + Oxaloacetate + Propionyl-CoA → CoA + H+ + 2-Methylcitrate  (cytosol_0)
   Genes: prpC

5. 2-Hydroxybutane-1,2,3-tricarboxylate hydro-lyase, EC 4.2.1.79
   2-Methylcitrate ⇌ H2O + cis-2-Methylaconitate  (cytosol_0)
   Genes: (prpD or prpD) or PA0794

6. (2S,3R)-3-Hydroxybutane-1,2,3-tricarboxylate hydro-lyase, EC 4.2.1.99
   Methylisocitrate ⇌ H2O + cis-2-Methylaconitate  (cytosol_0)
   Genes: acnA or acnB

7. propanoyl CoA phosphate propanoyltransferase, EC 2.3.1.-, 2.3.1.222, 2.3.1.8
   Phosphate + Propionyl-CoA ⇌ CoA + Propionyl phosphate  (cytosol_0)
   Genes: pta or pta

8. ATP propanoate phosphotransferase, EC 2.7.2.1, 2.7.2.15
   ATP + Propionate ⇌ ADP + Propionyl phosphate  (cytosol_0)
   Genes: ackA or ackA

9. Propanoate:CoA ligase (ADP-forming), EC 6.2.1.13
   ATP + CoA + Propionate ⇌ ADP + Phosphate + Propionyl-CoA  (cytosol_0)
   Genes: PA3568 and (acsB or acsA)

10. 3 oxopropanoate NADP plus oxidoreductase CoA malonylating, EC 1.2.1.-, 1.2.1.18, 1.2.1.75
   NADP + CoA + 3-Oxopropanoate ⇌ NADPH + H+ + Malonyl-CoA  (cytosol_0)
   Genes: (asd or asd or PA3307 or PA3116) or gabD

11. ATP propanoate adenylyltransferase, EC 6.2.1.1, 6.2.1.17
   PPi + Propionyladenylate → ATP + Propionate  (cytosol_0)
   Genes: acsB or acsA

12. Propionyladenylate CoA propionyltransferase, EC 6.2.1.1, 6.2.1.17
   CoA + Propionyladenylate → AMP + H+ + Propionyl-CoA  (cytosol_0)
   Genes: acsA or acsB

13. 3 Oxopropanoate NAD plus oxidoreductase decarboxylating CoA acetylating, EC 1.2.1.18
   NAD + CoA + 3-Oxo-2-methylpropanoate ⇌ NADH + H+ + L-methylmalonyl-CoA  (cytosol_0)
   Genes: gabD

14. (S)-Methylmalonyl-CoA hydrolase, EC 3.1.2.17
   H2O + D-methylmalonyl-CoA ⇌ CoA + H+ + Methylmalonate  (cytosol_0)
   Genes: PA5519 or PA3741 or PA2693

15. 2-Hydroxybutyrate:NAD+ oxidoreductase, EC 1.1.1.27
   NAD + 2-Hydroxybutyrate ⇌ NADH + H+ + 2-Oxobutyrate  (cytosol_0)
   Genes: lldA or lldD or lldD or lldA